Pathway: Selenocompound metabolism - Streptococcus pneumoniae SPN994039 (serotype 3)
KEGG pathway spno00450
Organism: Streptococcus pneumoniae SPN994039 (serotype 3) (Prokaryotes > Bacteria > Bacilli > Streptococcus)
Projected from a reference pathway through KEGG orthologs, so not all of it need apply to this organism.
Class: Metabolism > Metabolism of other amino acids

Reactions
  L-Selenocysteine => L-Alanine + Hydrogen selenide. L-Selenocysteine + Reduced acceptor <=> Hydrogen selenide + L-Alanine + Acceptor (R03599, EC 4.4.1.16). Catalysed by cysteine desulfurase / selenocysteine lyase: csdB (SPN994039_07690).
  L-Selenocysteine => L-Selenocystathionine. O-Phosphorylhomoserine + L-Selenocysteine <=> L-Selenocystathionine + Orthophosphate (R04944, EC 2.5.1.48). Catalysed by cystathionine gamma-synthase: SPN994039_13260.
  L-Selenocystathionine => Selenohomocysteine. L-Selenocystathionine + H2O <=> Selenohomocysteine + Ammonia + Pyruvate (R04941, EC 4.4.1.13). Catalysed by cysteine-S-conjugate beta-lyase: SPN994039_13250.
  Selenohomocysteine => L-Selenomethionine. Selenohomocysteine + 5-Methyltetrahydropteroyltri-L-glutamate <=> L-Selenomethionine + Tetrahydropteroyltri-L-glutamate (R09365, EC 2.1.1.14). Catalysed by 5-methyltetrahydropteroyltriglutamate--homocysteine methyltransferase: metE (SPN994039_05290).
  L-Selenomethionine => Selenomethionyl-tRNA(Met). ATP + L-Selenomethionine + tRNA(Met) <=> AMP + Diphosphate + Selenomethionyl-tRNA(Met) (R04773, EC 6.1.1.10). Catalysed by methionyl-tRNA synthetase: metG (SPN994039_07040).
  L-Selenocysteine => L-Selenocystathionine. O-Succinyl-L-homoserine + L-Selenocysteine <=> L-Selenocystathionine + Succinate (R04946, EC 2.5.1.48). Catalysed by cystathionine gamma-synthase: SPN994039_13260.
  Selenite => Hydrogen selenide. Hydrogen selenide + 3 NADP+ + 3 H2O <=> Selenite + 3 NADPH + 5 H+ (R03596, EC 1.8.1.9). Catalysed by thioredoxin reductase (NADPH): SPN994039_12700.
  Methylselenic acid => Methaneselenol. 2 NADPH + 2 H+ + Methylselenic acid <=> 2 NADP+ + 2 H2O + Methaneselenol (R09372, EC 1.8.1.9). Catalysed by thioredoxin reductase (NADPH): SPN994039_12700.
